Cardiolipin Biosynthesis CL(10:0/13:0/a-13:0/15:0) (SMP0177170, PW178862)

Organism: Homo sapiens
Category: Metabolic

Description
Cardiolipin (CL) is an important component of the inner mitochondrial membrane where it constitutes about 20% of the total lipid composition. It is essential for the optimal function of numerous enzymes that are involved in mitochondrial energy metabolism (Wikipedia). Cardiolipin biosynthesis occurs mainly in the mitochondria, but there also exists an alternative synthesis route for CDP-diacylglycerol that takes place in the endoplasmic reticulum. This second route may supplement this pathway. All membrane-localized enzymes are coloured dark green in the image. First, dihydroxyacetone phosphate (or glycerone phosphate) from glycolysis is used by the cytosolic enzyme glycerol-3-phosphate dehydrogenase [NAD(+)] to synthesize sn-glycerol 3-phosphate. Second, the mitochondrial outer membrane enzyme glycerol-3-phosphate acyltransferase esterifies an acyl-group to the sn-1 position of sn-glycerol 3-phosphate to form 1-acyl-sn-glycerol 3-phosphate (lysophosphatidic acid or LPA). Third, the enzyme 1-acyl-sn-glycerol-3-phosphate acyltransferase converts LPA into phosphatidic acid (PA or 1,2-diacyl-sn-glycerol 3-phosphate) by esterifying an acyl-group to the sn-2 position of the glycerol backbone. PA is then transferred to the inner mitochondrial membrane to continue cardiolipin synthesis. Fourth, magnesium-dependent phosphatidate cytidylyltransferase catalyzes the conversion of PA into CDP-diacylglycerol. Fifth, CDP-diacylglycerol--glycerol-3-phosphate 3-phosphatidyltransferase synthesizes phosphatidylglycerophosphate (PGP). Sixth, phosphatidylglycerophosphatase and protein-tyrosine phosphatase dephosphorylates PGP to form phosphatidylglycerol (PG). Last, cardiolipin synthase catalyzes the synthesis of cardiolipin by transferring a phosphatidyl group from a second CDP-diacylglycerol to PG. It requires a divalent metal cation cofactor.

Reactions among these elements
1. Dihydroxyacetone phosphate + NADH => Glycerol 3-phosphate + NAD; enzyme: Glycerol-3-phosphate dehydrogenase [NAD(+)], cytoplasmic (GPD1)
2. Decanoyl-CoA + Glycerol 3-phosphate => Coenzyme A + LysoPA(10:0/0:0); enzyme: Glycerol-3-phosphate acyltransferase (GPAM), glycerol-3-phosphate acyltransferase
3. LysoPA(10:0/0:0) + Tridecanoyl-CoA => Coenzyme A + PA(10:0/13:0); enzyme: 1-Acyl-sn-glycerol-3-phosphate acyltransferase epsilon

Proteins
Glycerol-3-phosphate dehydrogenase [NAD(+)], cytoplasmic (GPD1, P21695); 1-Acyl-sn-glycerol-3-phosphate acyltransferase epsilon (AGPAT5, Q9NUQ2); Phosphatidate cytidylyltransferase 2 (CDS2, O95674); CDP-diacylglycerol--glycerol-3-phosphate 3-phosphatidyltransferase, mitochondrial (PGS1, Q32NB8); Phosphatidylglycerophosphatase and protein-tyrosine phosphatase 1 (PTPMT1, Q8WUK0); Cardiolipin synthase (CRLS1, Q9UJA2); Glycerol-3-phosphate acyltransferase

Genes in the diagram
GPAM

Metabolites
Coenzyme A; Cytidine monophosphate; Cytidine triphosphate; Decanoyl-CoA; Dihydroxyacetone phosphate; Glycerol 3-phosphate; Hydrogen Ion; LysoPA(10:0/0:0); NAD; NADH; PA(10:0/13:0); PG(16:0/16:0); Phosphate; Pyrophosphate; Tridecanoyl-CoA; Water

References
PMID 16678169, PMID 21173190, PMID 22409430, PMID 16460752, PMID 24549054, PMID 7772607, PMID 14702039, PMID 17974005